The Consensus Genome-Scale Metabolic Model of Yeast (sys-bio/temp-biomodels): Reactions with no subsystem (part 11 of 11)
Organism: Saccharomyces cerevisiae S288C
1562 reactions and 324 genes.

- H2O + polyphosphate <-> H+ + 2 phosphate in the cytoplasm. Polyphosphate phosphohydrolase (EC 3.6.1.10, 3.6.1.-, 3.6.1.11), encoded by PPX1 or PPN1. NOTES: added after new annotation (PR #142)
- dATP + H2O -> dADP + H+ + phosphate in the cytoplasm. Endopolyphosphatase (EC 3.6.1.10) (Deoxyadenosine triphosphate phosphohydrolase) (dATP phosphohydrolase) (EC 3.6.1.-) (Exopolyphosphatase) (EC 3.6.1.11) (Phosphate metabolism protein 5), encoded by PPN1. NOTES: added after new annotation (PR #142)
- H2O + Starch <-> 2 alpha-D-Glucose in the cytoplasm. Oligo-1,6-glucosidase IMA2 (EC 3.2.1.10) (Alpha-glucosidase) (Isomaltase 2), encoded by IMA2. NOTES: added after new annotation (PR #142)
- H2O + glycerol 2-phosphate(2-) -> glycerol + phosphate in the cytoplasm. Glycerol-2-phosphate phosphohydrolase (EC 3.1.3.19), no gene assigned. NOTES: added after the Biolog update (PR #149); rhea:13105;glycerol 2-phosphate(2-)_P Source
- H2O + O-phospho-L-threonine -> L-threonine + phosphate in the cytoplasm. acid phosphatase / phosphotransferase (EC 3.1.3.-), no gene assigned. NOTES: added after the Biolog update (PR #149); rhea:30579;O-phospho-L-threonine_P Source
- H2O + cysteamine S-phosphate -> phosphate + cysteamine in the cytoplasm. alkaline phosphatase (EC 3.1.3.-), no gene assigned. NOTES: added after the Biolog update (PR #149); rhea:37251;cysteamine S-phosphate_P Source
- H2O + Gly-Met -> L-methionine + L-glycine in the vacuole. dipeptidase (EC 3.4.13.18), no gene assigned. NOTES: added after the Biolog update (PR #149); rhea:37323;Gly-Met_N Source
- H2O + O(4)-phospho-L-tyrosine -> L-tyrosine + phosphate in the cytoplasm. acid phosphatase / phosphotransferase, no gene assigned. NOTES: added after the Biolog update (PR #149); rhea:30863;O(4)-phospho-L-tyrosine_P Source
- H2O + 2',3'-cyclic UMP -> H+ + uridine 2'-phosphate in the cytoplasm. cyclic phosphodiesterase (EC 3.1.4.37), no gene assigned. NOTES: added after the Biolog update (PR #149); rhea:37239;2',3'-cyclic UMP_P Source
- H2O + uridine 2'-phosphate -> phosphate + uridine in the cytoplasm. alkaline phosphatase (EC 3.1.3.-), no gene assigned. NOTES: added after the Biolog update (PR #149); rhea:37355;uridine 2'-phosphate_P Source
- H2O + 6-O-alpha-D-glucopyranosyl-D-fructofuranose -> D-fructose + D-glucose in the cytoplasm. alpha-glucosidase (EC 3.2.1.20), no gene assigned. NOTES: added after the Biolog update (PR #149); sabiork:11700;6-O-alpha-D-glucopyranosyl-D-fructofuranose_C Source
- ATP + D-fructose -> ADP + D-fructose 6-phosphate + H+ in the cytoplasm. hexokinase (D-fructose:ATP) (EC 2.7.1.1), encoded by NGK1 or HXK1 or HXK2.
- CoA + H+ + N-acetyl-L-cysteine <-> acetyl-CoA + L-cysteine in the cytoplasm. Amino-Acid N-Acetyltransferase, no gene assigned. NOTES: added after the Biolog update (PR #149); bigg:RE2223M;N-acetyl-L-cysteine_S Source
- acetyl-CoA + ethanol -> CoA + ethyl acetate in the cytoplasm. alcohol acetyltransferase (ethanol) (EC 2.3.1.84), encoded by ATF2 or ATF1.
- ethyl acetate + H2O -> acetate + ethanol + H+ in the cytoplasm. ethyl acetate-hydrolyzing esterase (EC 3.1.-.-), encoded by IAH1.
- (R)-carnitine + acetyl-CoA -> CoA + O-acetylcarnitine in the cytoplasm. carnitine O-acetyltransferase (EC 2.3.1.7), encoded by YAT1 or YAT2.
- acetyl-CoA + 21 H+ + 7 malonyl-CoA + 14 NADPH -> 7 CO2 + 7 CoA + 7 H2O + 14 NADP(+) + palmitoyl-CoA in the cytoplasm. fatty-acyl-CoA synthase (n-C16:0CoA) (EC 2.3.1.86), encoded by FAS1 and FAS2.
- acetyl-CoA + 24 H+ + 8 malonyl-CoA + 16 NADPH -> 8 CO2 + 8 CoA + 8 H2O + 16 NADP(+) + stearoyl-CoA in the cytoplasm. fatty-acyl-CoA synthase (n-C18:0CoA) (EC 2.3.1.86), encoded by FAS1 and FAS2.
- acetyl-CoA + spermine -> CoA + H+ + N(1)-acetylspermine in the cytoplasm. diamine transaminase, encoded by PAA1.
- acetyl-CoA + spermidine -> CoA + H+ + N(1)-acetylspermidine in the cytoplasm. spermidine acetyltransferase, no gene assigned.
- H2O + N(1)-acetylspermidine + oxygen -> 3-aminopropanal + hydrogen peroxide + N-acetylputrescine in the cytoplasm. polyamine oxidase (EC 1.5.3.17), encoded by FMS1.
- acetyl-CoA + [protein]-L-lysine <-> CoA + H+ + [protein]-N(6)-acetyl-L-lysine in the cytoplasm. D-amino-acid N-acetyltransferase HPA3 (DNT) (EC 2.3.1.36) (EC 2.3.1.48) (Histone and other protein acetyltransferase 3), encoded by HPA3. NOTES: added after new annotation (PR #142)
- acetyl-CoA + tyrosol -> CoA + tyrosyl acetate in the cytoplasm. alcohol acetyltransferase (tyrosol) (EC 2.3.1.84), encoded by ATF2 or ATF1 or EAT1. NOTES: added for FA ester pathways (PR #190)
- acetyl-CoA + propanol -> CoA + propyl acetate in the cytoplasm. alcohol acetyltransferase (propanol) (EC 2.3.1.84), encoded by ATF2 or ATF1 or EAT1. NOTES: added for FA ester pathways (PR #190)
- H2O + Ala-Asp -> L-aspartate + L-alanine in the vacuole. dipeptidase (EC 3.4.13.18), no gene assigned. NOTES: added after the Biolog update (PR #149); rhea:37267;Ala-Asp_N Source
- H2O + 2',3'-cyclic CMP -> H+ + cytidine 2'-phosphate in the cytoplasm. cyclic phosphodiesterase (EC 3.1.4.37), no gene assigned. NOTES: added after the Biolog update (PR #149); rhea:41956;cytidine 2'-phosphate_P Source
- H2O + cytidine 2'-phosphate -> cytidine + phosphate in the cytoplasm. alkaline phosphatase (EC 3.1.3.-), no gene assigned. NOTES: added after the Biolog update (PR #149); rhea:37351;cytidine 2'-phosphate_P Source
- H2O + triphosphate -> diphosphate + phosphate in the cytoplasm. Triphosphate phosphohydrolase (EC 3.6.1.25), encoded by PPX1 or PPN1. NOTES: added after the Biolog update (PR #149); rhea:14157;triphosphate_P Source
- H2O + O-phosphonatooxy-D-serine(2-) <-> phosphate + D-Serine in the cytoplasm. D-O-Phosphoserine phosphohydrolase (EC 3.1.3.3), no gene assigned. NOTES: added after the Biolog update (PR #149); rhea:24873;O-phosphonatooxy-D-serine(2-)_P Source
- H2O + Ala-Glu -> L-glutamate + L-alanine in the vacuole. L-alanyl-gamma-L-glutamate peptidase (EC 3.4.13.18), no gene assigned. NOTES: added after the Biolog update (PR #149); rhea:29335;Ala-Glu_N Source
- H2O + 2',3'-cyclic GMP -> H+ + guanosine 2'-monophosphate in the cytoplasm. cyclic phosphodiesterase (EC 3.1.4.37), no gene assigned. NOTES: added after the Biolog update (PR #149); rhea:37211;guanosine 2'-monophosphate_P Source
- H2O + guanosine 2'-monophosphate -> guanosine + phosphate in the cytoplasm. alkaline phosphatase (EC 3.1.3.-), no gene assigned. NOTES: added after the Biolog update (PR #149); metacyc:RXN-14512;guanosine 2'-monophosphate_P Source
- H2O + thymidine 3'-monophosphate -> phosphate + thymidine in the cytoplasm. deoxynucleotide 3'-phosphatase (EC 3.1.3.34), no gene assigned. NOTES: added after the Biolog update (PR #149); rhea:37247;thymidine 3'-monophosphate_P Source
- H2O + Ala-Gln -> L-glutamine + L-alanine in the vacuole. cytosol nonspecific dipeptidase (EC 3.4.13.18), no gene assigned. NOTES: added after the Biolog update (PR #149); rhea:37275;Ala-Gln_N Source
- H2O + Ala-His -> L-histidine + L-alanine in the vacuole. Cytosol non-specific dipeptidase (EC 3.4.13.18), no gene assigned. NOTES: added after the Biolog update (PR #149); rhea:37283;Ala-His_N Source
- H2O + Ala-Thr -> L-alanine + L-threonine in the vacuole. Cytosol non-specific dipeptidase (EC 3.4.13.18), no gene assigned. NOTES: added after the Biolog update (PR #149); rhea:37299;Ala-Thr_N Source
- H2O + Gly-Asn -> L-asparagine + L-glycine in the vacuole. Cytosol non-specific dipeptidase (EC 3.4.13.18), no gene assigned. NOTES: added after the Biolog update (PR #149); rhea:37307;Gly-Asn_N Source
- H2O + Gly-Gln -> L-glutamine + L-glycine in the vacuole. Cytosol non-specific dipeptidase (EC 3.4.13.18), no gene assigned. NOTES: added after the Biolog update (PR #149); rhea:37315;Gly-Gln_N Source
- H2O + turanose <-> D-fructose + D-glucose in the extracellular. alpha-glucosidase (EC 3.2.1.20), no gene assigned. NOTES: added after the Biolog update (PR #149); sabiork:11699;turanose_C Source
- FMNH2 + oxygen + 2-hydroxyethane-1-sulfonate -> FMN + glycolaldehyde + 2 H+ + H2O + sulphite in the cytoplasm. FMNH2-dependent alkanesulfonate monooxygenase (EC 1.14.14.5), no gene assigned. NOTES: added after the Biolog update (PR #149); rhea:29715;2-hydroxyethane-1-sulfonate_S Source | model.S(601,3793) curated (PR #222)
- H2O + glycerol 1-phosphate -> glycerol + phosphate in the cytoplasm. glycerol-1-phosphate phosphohydrolase, encoded by GPP1 or GPP2. NOTES: added after the Biolog update (PR #149); glycerol 1-phosphate_P Source
- H2O + thymidine 5'-monophosphate -> phosphate + thymidine in the cytoplasm. nucleotide-specific phosphatase (thymidine 5'-monophosphate), no gene assigned. NOTES: added after the Biolog update (PR #149); thymidine 5'-monophosphate_P Source
- H2O + Gly-Glu -> L-glutamate + L-glycine in the vacuole. cytosol nonspecific dipeptidase (EC 3.4.13.18), no gene assigned. NOTES: added after the Biolog update (PR #149); rhea:36463;Gly-Glu_N Source
- hydrogen sulfide + 2 oxygen -> H+ + sulphate in the cytoplasm. Hydrogen sulfide oxidation, no gene assigned. NOTES: added after the Biolog update (PR #149); general sulfur metabolism_S Source
- 3.04e-05 iron(2+) + 0.00363 potassium + 0.00397 sodium + 0.02 sulphate + 0.00129 chloride + 0.00273 Mn(2+) + 0.000748 Zn(2+) + 0.000217 Ca(2+) + 0.00124254 Mg(2+) + 0.000659 Cu2(+) -> ion in the cytoplasm. ion pseudoreaction, no gene assigned. NOTES:added for BiomassUpdate (PR #174)
- D-arabinose + H+ + NADPH -> NADP(+) + D-arabinitol in the cytoplasm. arabinose reductase (D-arabinose), no gene assigned. NOTES: added after the Biolog update (PR #149); D-arabinose_C Source
- 6-phospho-D-gluconate + H2O -> phosphate + D-gluconate in the cytoplasm. 6-phosphogluconate phosphatase (EC 3.1.3.-, 3.1.3.2, 3.1.3.29), no gene assigned. NOTES: metabolites observed in metabolomics data (PR #156) | model.S(610,3928) curated (PR #222)
- CoA + H+ + 2-hydroxyglutarate <-> glyoxylate + H2O + propionyl-CoA in the cytoplasm. seed:rxn00681, no gene assigned. NOTES: metabolites observed in metabolomics data (PR #156) | model.S(400,3932) curated (PR #222) | model.S(601,3932) curated (PR #222) | model.S(610,3932) curated (PR #222)
- glyoxylate + H2O + propionyl-CoA -> CoA + H+ + (2R,3S)-3-methylmalate in the cytoplasm. malate/beta-methylmalate synthase (EC 2.3.3.-), no gene assigned. NOTES: metabolites observed in metabolomics data (PR #156)
- H+ + NADPH + 2-acetyllactic acid -> NADP(+) + (R)-2,3-dihydroxy-3-methylbutanoate in the cytoplasm. Ketol-acid reductoisomerase, mitochondrial, no gene assigned. NOTES: metabolites observed in metabolomics data (PR #156) | model.S(2671,3939) curated (PR #222) | model.S(2670,3939) curated (PR #222) | model.S(601,3939) curated (PR #222)
- ATP + CoA + (9Z,12Z)-octadecadienoate -> AMP + diphosphate + trans-2,cis-9-octadecadienoyl-CoA in the cytoplasm. long-chain-fatty-acid---CoA ligase (EC 6.2.1.3), no gene assigned. NOTES: metabolites observed in metabolomics data (PR #156)
- sucrose + stachyose -> 2 raffinose in the cytoplasm. stachyose synthase (EC 2.4.1.-), no gene assigned. NOTES: metabolites observed in metabolomics data (PR #156)
- ethanol + hexanoyl-CoA <-> CoA + ethyl hexanoate in the mitochondrion. alcohol acyltransferase (hexanoyl-CoA) (EC 2.3.1.84), encoded by EHT1 or EEB1. NOTES: added for FA ester pathways (PR #190)
- ethanol + octanoyl-CoA <-> CoA + ethyl octanoate in the mitochondrion. alcohol acyltransferase (octanoyl-CoA) (EC 2.3.1.84), encoded by EHT1 or EEB1. NOTES: added for FA ester pathways (PR #190)
- ethanol + butanoyl-CoA <-> CoA + ethyl butanoate in the mitochondrion. alcohol acyltransferase (butyryl-CoA) (EC 2.3.1.84), encoded by EHT1 or EEB1. NOTES: added for FA ester pathways (PR #190)
- ethanol + decanoyl-CoA <-> CoA + ethyl decanoate in the mitochondrion. alcohol acyltransferase (decanoyl-CoA) (EC 2.3.1.84), encoded by EHT1 or EEB1. NOTES: added for FA ester pathways (PR #190)
- 2-oxobutanoate + H+ -> CO2 + propanal in the cytoplasm. pyruvate decarboxylase (aldedyde-forming) (EC 4.1.1.1), encoded by PDC6 or PDC1 or PDC5. NOTES: added for FA ester pathways (PR #190)
- H+ + NADPH + propanal -> NADP(+) + propanol in the cytoplasm. aldehyde dehydrogenase (1-propanol, NADP) (EC 1.1.1.-, 1.1.1.2), encoded by ADH7 or YPR1 or ADH6. NOTES: added for FA ester pathways (PR #190)
- H2O + NAD + propanal <-> H+ + NADH + propionate in the cytoplasm. aldehyde dehydrogenase (EC 1.2.1.5), encoded by ALD2 or ALD3 or ALD4. NOTES: added for FA ester pathways (PR #190)
- H+ + NADH + propanal -> NAD + propanol in the mitochondrion. aldehyde dehydrogenase (1-propanol, NAD) (EC 1.1.1.1), encoded by ADH4 or ADH3. NOTES: added for FA ester pathways (PR #190)
- H+ + NADH + methional -> NAD + methionol in the mitochondrion. aldehyde dehydrogenase (methionol, NAD) (EC 1.1.1.1), encoded by ADH4 or ADH3. NOTES: added for FA ester pathways (PR #190)
- 3-(4-hydroxyphenyl)pyruvate + H+ -> CO2 + (4-hydroxyphenyl)acetaldehyde in the cytoplasm. pyruvate decarboxylase (hydroxy-phenyl) (EC 4.1.1.1), encoded by PDC6 or PDC1 or PDC5. NOTES: added for FA ester pathways (PR #190)
- H+ + NADH + (4-hydroxyphenyl)acetaldehyde -> NAD + tyrosol in the cytoplasm. aldehyde dehydrogenase (tyrosol, NAD) (EC 1.1.1.-, 1.1.1.1, 1.1.1.284), encoded by ADH5 or SFA1 or ADH1. NOTES: added for FA ester pathways (PR #190)
- H+ + NADPH + (4-hydroxyphenyl)acetaldehyde -> NADP(+) + tyrosol in the cytoplasm. aldehyde dehydrogenase (tyrosol, NADP) (EC 1.1.1.-, 1.1.1.2), encoded by ADH7 or YPR1 or ADH6. NOTES: added for FA ester pathways (PR #190)
- H+ + NADH + (4-hydroxyphenyl)acetaldehyde -> NAD + tyrosol in the mitochondrion. aldehyde dehydrogenase (tyrosol, NAD) (EC 1.1.1.1), encoded by ADH4 or ADH3. NOTES: added for FA ester pathways (PR #190)
- ATP + CoA + propionate <-> AMP + diphosphate + propionyl-CoA in the peroxisome. short-chain-fatty-acid-CoA ligase (propionate) (EC 6.2.1.3), encoded by FAA1 or FAA2 or FAA3 or FAA4. NOTES: added for FA ester pathways (PR #190)
- ethanol + propionyl-CoA <-> CoA + ethyl propionate in the mitochondrion. alcohol acyltransferase (propionyl-CoA) (EC 2.3.1.84), encoded by EHT1 or EEB1. NOTES: added for FA ester pathways (PR #190)
- decanoyl-CoA + oxygen -> hydrogen peroxide + trans-dec-2-enoyl-CoA in the peroxisome. acyl-CoA oxidase (decanoyl-CoA) (EC 1.3.3.6), encoded by POX1.
- lauroyl-CoA + oxygen -> hydrogen peroxide + trans-dodec-2-enoyl-CoA in the peroxisome. acyl-CoA oxidase (dodecanoyl-CoA) (EC 1.3.3.6), encoded by POX1.
- myristoyl-CoA + oxygen -> hydrogen peroxide + trans-tetradec-2-enoyl-CoA in the peroxisome. acyl-CoA oxidase (tetradecanoyl-CoA) (EC 1.3.3.6), encoded by POX1.
- ATP + CoA + decanoate <-> AMP + decanoyl-CoA + diphosphate in the peroxisome. fatty-acid--CoA ligase (decanoate) (EC 6.2.1.3), encoded by FAA2.
- decanoyl-CoA + H2O -> CoA + decanoate + H+ in the peroxisome. peroxisomal acyl-CoA thioesterase (EC 3.1.2.2), encoded by TES1.
- ATP + CoA + laurate <-> AMP + diphosphate + lauroyl-CoA in the peroxisome. fatty-acid--CoA ligase (dodecanoate) (EC 6.2.1.3), encoded by FAA2.
- H2O + lauroyl-CoA -> CoA + H+ + laurate in the peroxisome. peroxisomal acyl-CoA thioesterase (EC 3.1.2.2), encoded by TES1.
- ATP + CoA + octanoate <-> AMP + diphosphate + octanoyl-CoA in the peroxisome. fatty-acid--CoA ligase (octanoate) (EC 6.2.1.3), encoded by FAA2.
- H2O + octanoyl-CoA -> CoA + H+ + octanoate in the peroxisome. peroxisomal acyl-CoA thioesterase (EC 3.1.2.2), encoded by TES1.
- octanoyl-CoA + oxygen -> hydrogen peroxide + trans-oct-2-enoyl-CoA in the peroxisome. acyl-CoA oxidase (octanoyl-CoA) (EC 1.3.3.6), encoded by POX1.
- 4 H+ + H2O + trans-oct-2-enoyl-CoA -> (R)-3-hydroxyoctanoyl-CoA in the peroxisome. 2-enoyl-CoA hydratase (3-hydroxyoctanoyl-CoA) (EC 1.1.1.n12, 4.2.1.119), encoded by FOX2. NOTES: MetaNetX ID curated (PR #220) | model.S(608,950) curated (PR #222)
- NAD + (R)-3-hydroxyoctanoyl-CoA -> H+ + NADH + 3-oxooctanoyl-CoA in the peroxisome. 3-hydroxyacyl-CoA dehydrogenase (3-oxooctanoyl-CoA) (EC 1.1.1.n12, 4.2.1.119), encoded by FOX2.
- CoA + 3-oxooctanoyl-CoA -> acetyl-CoA + hexanoyl-CoA in the peroxisome. acetyl-CoA C-acyltransferase (hexanoyl-CoA) (EC 2.3.1.16), encoded by POT1.
- H2O + hexanoyl-CoA -> CoA + 5 H+ + hexanoate in the peroxisome. peroxisomal acyl-CoA thioesterase (6:0) (EC 3.1.2.2), encoded by TES1. NOTES: model.S(608,927) curated (PR #222)
- oxygen + hexanoyl-CoA -> hydrogen peroxide + trans-hex-2-enoyl-CoA in the peroxisome. acyl-CoA oxidase (hexanoyl-CoA) (EC 1.3.3.6), encoded by POX1. NOTES: MetaNetX ID curated (PR #220)
- H2O + trans-hex-2-enoyl-CoA -> (R)-3-hydroxyhexanoyl-CoA in the peroxisome. 2-enoyl-CoA hydratase (3-hydroxyhexanoyl-CoA) (EC 1.1.1.n12, 4.2.1.119), encoded by FOX2.
- NAD + (R)-3-hydroxyhexanoyl-CoA -> H+ + NADH + 3-oxohexanoyl-CoA in the peroxisome. 3-hydroxyacyl-CoA dehydrogenase (3-oxohexanoyl-CoA) (EC 1.1.1.n12, 4.2.1.119), encoded by FOX2.
- CoA + 3-oxohexanoyl-CoA -> acetyl-CoA + butanoyl-CoA in the peroxisome. acetyl-CoA C-acyltransferase (butanoyl-CoA) (EC 2.3.1.16), encoded by POT1.
- H2O + butanoyl-CoA -> CoA + 5 H+ + butyrate in the peroxisome. peroxisomal acyl-CoA thioesterase (4:0) (EC 3.1.2.2), encoded by TES1. NOTES: model.S(608,926) curated (PR #222)
- oxygen + butanoyl-CoA -> hydrogen peroxide + but-2-enoyl-CoA in the peroxisome. acyl-CoA oxidase (butanoyl-CoA) (EC 1.3.3.6), encoded by POX1. NOTES: MetaNetX ID curated (PR #220)
- H2O + but-2-enoyl-CoA -> 4 H+ + (R)-3-hydroxybutanoyl-CoA in the peroxisome. 2-enoyl-CoA hydratase (3-hydroxybutanoyl-CoA) (EC 1.1.1.n12, 4.2.1.119), encoded by FOX2. NOTES: model.S(608,948) curated (PR #222)
- NAD + (R)-3-hydroxybutanoyl-CoA -> H+ + NADH + acetoacetyl-CoA in the peroxisome. 3-hydroxyacyl-CoA dehydrogenase (3-oxobutanoyl-CoA) (EC 1.1.1.n12, 4.2.1.119), encoded by FOX2.
- ATP + CoA + myristate <-> AMP + diphosphate + myristoyl-CoA in the peroxisome. fatty-acid--CoA ligase (tetradecanoate) (EC 6.2.1.3), encoded by FAA2.
- H2O + myristoyl-CoA -> CoA + H+ + myristate in the peroxisome. peroxisomal acyl-CoA thioesterase (EC 3.1.2.2), encoded by TES1.
- H+ + L-glycine + lipoamide -> CO2 + S(8)-aminomethyldihydrolipoamide in the mitochondrion. glycine-cleavage complex (lipoamide) (EC 1.4.4.2, 1.8.1.4, 2.1.2.10), encoded by GCV3 and GCV1 and LPD1 and GCV2.
- S(8)-aminomethyldihydrolipoamide + THF -> 5,10-methylenetetrahydrofolate + ammonium + dihydrolipoamide in the mitochondrion. glycine-cleavage system (lipoamide) (EC 1.4.4.2, 1.8.1.4, 2.1.2.10), encoded by GCV3 and GCV1 and LPD1 and GCV2.
- dihydrolipoamide + NAD -> H+ + lipoamide + NADH in the mitochondrion. glycine-cleavage complex (lipoamide) (EC 1.2.4.2, 1.4.4.2, 1.8.1.4, 2.1.2.10, 2.3.1.61), encoded by (GCV3 and GCV1 and LPD1 and GCV2) or (KGD2 and LPD1 and KGD1).
- ATP + CoA + palmitoleate <-> AMP + diphosphate + palmitoleoyl-CoA(4-) in the peroxisome. fatty-acid--CoA ligase (hexadecenoate), peroxisome (EC 6.2.1.3), encoded by FAA2.
- H2O + palmitoleoyl-CoA(4-) -> CoA + H+ + palmitoleate in the peroxisome. peroxisomal acyl-CoA thioesterase (16:1) (EC 3.1.2.2), encoded by TES1.
- 4 H+ + oxygen + palmitoleoyl-CoA(4-) -> hydrogen peroxide + trans-2,cis-9-hexadecadienoyl-CoA in the peroxisome. acyl-CoA oxidase (palmitoleoyl-CoA) (EC 1.3.3.6), encoded by POX1. NOTES: model.S(608,936) curated (PR #222)
- H2O + trans-2,cis-9-hexadecadienoyl-CoA -> (R)-3-hydroxy-cis-hexadec-9-enoyl-CoA in the peroxisome. 2-enoyl-CoA hydratase (3-hydroxy-cis-hexadec-9-enoyl-CoA) (EC 1.1.1.n12, 4.2.1.119), encoded by FOX2.
- NAD + (R)-3-hydroxy-cis-hexadec-9-enoyl-CoA -> H+ + NADH + 3-oxo-cis-hexadec-9-enoyl-CoA in the peroxisome. 3-hydroxyacyl-CoA dehydrogenase (3-oxo-cis-hexadec-9-enoyl-CoA) (EC 1.1.1.n12, 4.2.1.119), encoded by FOX2.
- CoA + 3-oxo-cis-hexadec-9-enoyl-CoA -> acetyl-CoA + cis-tetradec-7-enoyl-CoA in the peroxisome. acetyl-CoA C-acyltransferase (cis-tetradec-7-enoyl-CoA) (EC 2.3.1.16), encoded by POT1.
- oxygen + cis-tetradec-7-enoyl-CoA -> hydrogen peroxide + trans-2,cis-7-tetradecadienoyl-CoA in the peroxisome. acyl-CoA oxidase (cis-tetradec-7-enoyl-CoA) (EC 1.3.3.6), encoded by POX1.
- H2O + trans-2,cis-7-tetradecadienoyl-CoA -> (R)-3-hydroxy-cis-tetradec-7-enoyl-CoA in the peroxisome. 2-enoyl-CoA hydratase (3-hydroxy-cis-tetradec-7-enoyl-CoA) (EC 1.1.1.n12, 4.2.1.119), encoded by FOX2.
- NAD + (R)-3-hydroxy-cis-tetradec-7-enoyl-CoA -> H+ + NADH + 3-oxo-cis-tetradec-7-enoyl-CoA in the peroxisome. 3-hydroxyacyl-CoA dehydrogenase (3-oxo-cis-tetradec-7-enoyl-CoA) (EC 1.1.1.n12, 4.2.1.119), encoded by FOX2.
- CoA + 3-oxo-cis-tetradec-7-enoyl-CoA -> acetyl-CoA + cis-dodec-5-enoyl-CoA in the peroxisome. acetyl-CoA C-acyltransferase (cis-dodec-5-enoyl-CoA) (EC 2.3.1.16), encoded by POT1.
- oxygen + cis-dodec-5-enoyl-CoA -> hydrogen peroxide + trans-2,cis-5-dodecadienoyl-CoA in the peroxisome. acyl-CoA oxidase (cis-dodec-5-enoyl-CoA) (EC 1.3.3.6), encoded by POX1.
- H2O + trans-2,cis-5-dodecadienoyl-CoA -> (R)-3-hydroxy-cis-dodec-5-enoyl-CoA in the peroxisome. 2-enoyl-CoA hydratase (3-hydroxy-cis-dodec-5-enoyl-CoA) (EC 1.1.1.n12, 4.2.1.119), encoded by FOX2.
- NAD + (R)-3-hydroxy-cis-dodec-5-enoyl-CoA -> H+ + NADH + 3-oxo-cis-dodec-5-enoyl-CoA in the peroxisome. 3-hydroxyacyl-CoA dehydrogenase (3-oxo-cis-dodec-5-enoyl-CoA) (EC 1.1.1.n12, 4.2.1.119), encoded by FOX2.
- CoA + 3-oxo-cis-dodec-5-enoyl-CoA -> acetyl-CoA + cis-dec-3-enoyl-CoA in the peroxisome. acetyl-CoA C-acyltransferase (cis-dec-3-enoyl-CoA) (EC 2.3.1.16), encoded by POT1.
- cis-dec-3-enoyl-CoA -> 4 H+ + trans-dec-2-enoyl-CoA in the peroxisome. delta3,delta2-enoyl-CoA isomerase (cis-dec-3-enoyl-CoA) (EC 5.3.3.8), encoded by ECI1. NOTES: model.S(608,989) curated (PR #222)
- trans-2,cis-5-dodecadienoyl-CoA -> trans-3,cis-5-dodecadienoyl-CoA in the peroxisome. delta3,delta2-enoyl-CoA isomerase (trans-2,cis-5-dodecadienoyl-CoA) (EC 5.3.3.8), encoded by ECI1.
- trans-3,cis-5-dodecadienoyl-CoA -> trans-2,trans-4-dodecadienoyl-CoA in the peroxisome. delta(3,5)-delta(2,4)-dienoyl-CoA isomerase (trans-3,cis-5-dodecadienoyl-CoA) (EC 5.3.3.-), encoded by DCI1.
- H+ + NADPH + trans-2,trans-4-dodecadienoyl-CoA -> NADP(+) + trans-dodec-3-enoyl-CoA in the peroxisome. 2,4-dienoyl-CoA reductase (trans-2,trans-4-dodecadienoyl-CoA) (EC 1.3.1.34), encoded by SPS19.
- trans-dodec-3-enoyl-CoA -> 4 H+ + trans-dodec-2-enoyl-CoA in the peroxisome. delta3,delta2-enoyl-CoA isomerase (trans-dodec-3-enoyl-CoA) (EC 5.3.3.8), encoded by ECI1. NOTES: model.S(608,991) curated (PR #222)
- phosphatidate (1-16:0, 2-16:1) + H2O -> phosphate + diglyceride (1-16:0, 2-16:1) + 2 H+ in the vacuolar membrane. PA phosphatase (1-16:0, 2-16:1), vacuolar membrane (EC 3.1.3.4, 3.1.3.81), encoded by DPP1. NOTES: model.S(1658,1044) curated (PR #222)
- H2O + phosphatidate (1-16:0, 2-18:1) -> phosphate + diglyceride (1-16:0, 2-18:1) + 2 H+ in the vacuolar membrane. PA phosphatase (1-16:0, 2-18:1), vacuolar membrane (EC 3.1.3.4, 3.1.3.81), encoded by DPP1. NOTES: model.S(1658,1045) curated (PR #222)
- H2O + phosphatidate (1-16:1, 2-16:1) -> phosphate + diglyceride (1-16:1, 2-16:1) + 2 H+ in the vacuolar membrane. PA phosphatase (1-16:1, 2-16:1), vacuolar membrane (EC 3.1.3.4, 3.1.3.81), encoded by DPP1. NOTES: model.S(1658,1046) curated (PR #222)
- H2O + phosphatidate (1-16:1, 2-18:1) -> phosphate + diglyceride (1-16:1, 2-18:1) + 2 H+ in the vacuolar membrane. PA phosphatase (1-16:1, 2-18:1), vacuolar membrane (EC 3.1.3.4, 3.1.3.81), encoded by DPP1. NOTES: model.S(1658,1047) curated (PR #222)
- H2O + phosphatidate (1-18:0, 2-16:1) -> phosphate + diglyceride (1-18:0, 2-16:1) + 2 H+ in the vacuolar membrane. PA phosphatase (1-18:0, 2-16:1), vacuolar membrane (EC 3.1.3.4, 3.1.3.81), encoded by DPP1. NOTES: model.S(1658,1048) curated (PR #222)
- H2O + phosphatidate (1-18:0, 2-18:1) -> phosphate + diglyceride (1-18:0, 2-18:1) + 2 H+ in the vacuolar membrane. PA phosphatase (1-18:0, 2-18:1), vacuolar membrane (EC 3.1.3.4, 3.1.3.81), encoded by DPP1. NOTES: model.S(1658,1049) curated (PR #222)
- H2O + phosphatidate (1-18:1, 2-16:1) -> phosphate + diglyceride (1-18:1, 2-16:1) + 2 H+ in the vacuolar membrane. PA phosphatase (1-18:1, 2-16:1), vacuolar membrane (EC 3.1.3.4, 3.1.3.81), encoded by DPP1. NOTES: model.S(1658,1050) curated (PR #222)
- H2O + phosphatidate (1-18:1, 2-18:1) -> phosphate + diglyceride (1-18:1, 2-18:1) + 2 H+ in the vacuolar membrane. PA phosphatase (1-18:1, 2-18:1), vacuolar membrane (EC 3.1.3.4, 3.1.3.81), encoded by DPP1. NOTES: model.S(1658,1051) curated (PR #222)
- phosphatidate (1-16:0, 2-16:1) + H2O -> phosphate + diglyceride (1-16:0, 2-16:1) + 2 H+ in the Golgi membrane. PA phosphatase (1-16:0, 2-16:1), Golgi membrane (EC 3.1.3.-, 3.1.3.4), encoded by LPP1. NOTES: model.S(1640,1052) curated (PR #222)
- H2O + phosphatidate (1-16:0, 2-18:1) -> phosphate + diglyceride (1-16:0, 2-18:1) + 2 H+ in the Golgi membrane. PA phosphatase (1-16:0, 2-18:1), Golgi membrane (EC 3.1.3.-, 3.1.3.4), encoded by LPP1. NOTES: model.S(1640,1053) curated (PR #222)
- H2O + phosphatidate (1-16:1, 2-16:1) -> phosphate + diglyceride (1-16:1, 2-16:1) + 2 H+ in the Golgi membrane. PA phosphatase (1-16:1, 2-16:1), Golgi membrane (EC 3.1.3.-, 3.1.3.4), encoded by LPP1. NOTES: model.S(1640,1054) curated (PR #222)
- H2O + phosphatidate (1-16:1, 2-18:1) -> phosphate + diglyceride (1-16:1, 2-18:1) + 2 H+ in the Golgi membrane. PA phosphatase (1-16:1, 2-18:1), Golgi membrane (EC 3.1.3.-, 3.1.3.4), encoded by LPP1. NOTES: model.S(1640,1055) curated (PR #222)
- H2O + phosphatidate (1-18:0, 2-16:1) -> phosphate + diglyceride (1-18:0, 2-16:1) + 2 H+ in the Golgi membrane. PA phosphatase (1-18:0, 2-16:1), Golgi membrane (EC 3.1.3.-, 3.1.3.4), encoded by LPP1. NOTES: model.S(1640,1056) curated (PR #222)
- H2O + phosphatidate (1-18:0, 2-18:1) -> phosphate + diglyceride (1-18:0, 2-18:1) + 2 H+ in the Golgi membrane. PA phosphatase (1-18:0, 2-18:1), Golgi membrane (EC 3.1.3.-, 3.1.3.4), encoded by LPP1. NOTES: model.S(1640,1057) curated (PR #222)
- H2O + phosphatidate (1-18:1, 2-16:1) -> phosphate + diglyceride (1-18:1, 2-16:1) + 2 H+ in the Golgi membrane. PA phosphatase (1-18:1, 2-16:1), Golgi membrane (EC 3.1.3.-, 3.1.3.4), encoded by LPP1. NOTES: model.S(1640,1058) curated (PR #222)
- H2O + phosphatidate (1-18:1, 2-18:1) -> phosphate + diglyceride (1-18:1, 2-18:1) + 2 H+ in the Golgi membrane. PA phosphatase (1-18:1, 2-18:1), Golgi membrane (EC 3.1.3.-, 3.1.3.4), encoded by LPP1. NOTES: model.S(1640,1059) curated (PR #222)
- H2O + 1,2-diacylglycerol 3-diphosphate (1-16:0, 2-16:1) -> phosphatidate (1-16:0, 2-16:1) + phosphate + 2 H+ in the vacuolar membrane. DGPP phosphatase (1-16:0, 2-16:1), vacuolar membrane (EC 3.1.3.4, 3.1.3.81), encoded by DPP1. NOTES: model.S(1658,1898) curated (PR #222)
- phosphatidate (1-16:0, 2-16:1) + H+ + ATP <-> ADP + 1,2-diacylglycerol 3-diphosphate (1-16:0, 2-16:1) in the vacuolar membrane. PA kinase (1-16:0, 2-16:1), vacuolar membrane, no gene assigned. NOTES: model.S(1658,2942) curated (PR #222)
- H2O + 1,2-diacylglycerol 3-diphosphate (1-16:1, 2-16:1) -> phosphate + phosphatidate (1-16:1, 2-16:1) + 2 H+ in the vacuolar membrane. DGPP phosphatase (1-16:1, 2-16:1), vacuolar membrane (EC 3.1.3.4, 3.1.3.81), encoded by DPP1. NOTES: model.S(1658,1899) curated (PR #222)
- phosphatidate (1-16:1, 2-16:1) + H+ + ATP <-> ADP + 1,2-diacylglycerol 3-diphosphate (1-16:1, 2-16:1) in the vacuolar membrane. PA kinase (1-16:1, 2-16:1), vacuolar membrane, no gene assigned. NOTES: model.S(1658,2943) curated (PR #222)
- H2O + 1,2-diacylglycerol 3-diphosphate (1-18:0, 2-16:1) -> phosphate + phosphatidate (1-18:0, 2-16:1) + 2 H+ in the vacuolar membrane. DGPP phosphatase (1-18:0, 2-16:1), vacuolar membrane (EC 3.1.3.4, 3.1.3.81), encoded by DPP1. NOTES: model.S(1658,1900) curated (PR #222)
- phosphatidate (1-18:0, 2-16:1) + H+ + ATP <-> ADP + 1,2-diacylglycerol 3-diphosphate (1-18:0, 2-16:1) in the vacuolar membrane. PA kinase (1-18:0, 2-16:1), vacuolar membrane, no gene assigned. NOTES: model.S(1658,2944) curated (PR #222)
- H2O + 1,2-diacylglycerol 3-diphosphate (1-18:1, 2-16:1) -> phosphate + phosphatidate (1-18:1, 2-16:1) + 2 H+ in the vacuolar membrane. DGPP phosphatase (1-18:1, 2-16:1), vacuolar membrane (EC 3.1.3.4, 3.1.3.81), encoded by DPP1. NOTES: model.S(1658,1901) curated (PR #222)
- phosphatidate (1-18:1, 2-16:1) + H+ + ATP <-> ADP + 1,2-diacylglycerol 3-diphosphate (1-18:1, 2-16:1) in the vacuolar membrane. PA kinase (1-18:1, 2-16:1), vacuolar membrane, no gene assigned. NOTES: model.S(1658,2945) curated (PR #222)
- H2O + 1,2-diacylglycerol 3-diphosphate (1-16:0, 2-18:1) -> phosphate + phosphatidate (1-16:0, 2-18:1) + 2 H+ in the vacuolar membrane. DGPP phosphatase (1-16:0, 2-18:1), vacuolar membrane (EC 3.1.3.4, 3.1.3.81), encoded by DPP1. NOTES: model.S(1658,1902) curated (PR #222)
- phosphatidate (1-16:0, 2-18:1) + H+ + ATP <-> ADP + 1,2-diacylglycerol 3-diphosphate (1-16:0, 2-18:1) in the vacuolar membrane. PA kinase (1-16:0, 2-18:1), vacuolar membrane, no gene assigned. NOTES: model.S(1658,2946) curated (PR #222)
- H2O + 1,2-diacylglycerol 3-diphosphate (1-16:1, 2-18:1) -> phosphate + phosphatidate (1-16:1, 2-18:1) + 2 H+ in the vacuolar membrane. DGPP phosphatase (1-16:1, 2-18:1), vacuolar membrane (EC 3.1.3.4, 3.1.3.81), encoded by DPP1. NOTES: model.S(1658,1903) curated (PR #222)
- phosphatidate (1-16:1, 2-18:1) + H+ + ATP <-> ADP + 1,2-diacylglycerol 3-diphosphate (1-16:1, 2-18:1) in the vacuolar membrane. PA kinase (1-16:1, 2-18:1), vacuolar membrane, no gene assigned. NOTES: model.S(1658,2947) curated (PR #222)
- H2O + 1,2-diacylglycerol 3-diphosphate (1-18:0, 2-18:1) -> phosphate + phosphatidate (1-18:0, 2-18:1) + 2 H+ in the vacuolar membrane. DGPP phosphatase (1-18:0, 2-18:1), vacuolar membrane (EC 3.1.3.4, 3.1.3.81), encoded by DPP1. NOTES: model.S(1658,1904) curated (PR #222)
- phosphatidate (1-18:0, 2-18:1) + H+ + ATP <-> ADP + 1,2-diacylglycerol 3-diphosphate (1-18:0, 2-18:1) in the vacuolar membrane. PA kinase (1-18:0, 2-18:1), vacuolar membrane, no gene assigned. NOTES: model.S(1658,2948) curated (PR #222)
- H2O + 1,2-diacylglycerol 3-diphosphate (1-18:1, 2-18:1) -> phosphate + phosphatidate (1-18:1, 2-18:1) + 2 H+ in the vacuolar membrane. DGPP phosphatase (1-18:1, 2-18:1), vacuolar membrane (EC 3.1.3.4, 3.1.3.81), encoded by DPP1. NOTES: model.S(1658,1905) curated (PR #222)
- phosphatidate (1-18:1, 2-18:1) + H+ + ATP <-> ADP + 1,2-diacylglycerol 3-diphosphate (1-18:1, 2-18:1) in the vacuolar membrane. PA kinase (1-18:1, 2-18:1), vacuolar membrane, no gene assigned. NOTES: model.S(1658,2949) curated (PR #222)
- H2O + 1,2-diacylglycerol 3-diphosphate (1-16:0, 2-16:1) -> phosphatidate (1-16:0, 2-16:1) + phosphate + 2 H+ in the Golgi membrane. DGPP phosphatase (1-16:0, 2-16:1), Golgi membrane (EC 3.1.3.-, 3.1.3.4), encoded by LPP1. NOTES: model.S(1640,1906) curated (PR #222)
- phosphatidate (1-16:0, 2-16:1) + H+ + ATP <-> ADP + 1,2-diacylglycerol 3-diphosphate (1-16:0, 2-16:1) in the Golgi membrane. PA kinase (1-16:0, 2-16:1), Golgi membrane, no gene assigned. NOTES: model.S(1640,2934) curated (PR #222)
- H2O + 1,2-diacylglycerol 3-diphosphate (1-16:1, 2-16:1) -> phosphate + phosphatidate (1-16:1, 2-16:1) + 2 H+ in the Golgi membrane. DGPP phosphatase (1-16:1, 2-16:1), Golgi membrane (EC 3.1.3.-, 3.1.3.4), encoded by LPP1. NOTES: model.S(1640,1907) curated (PR #222)
- phosphatidate (1-16:1, 2-16:1) + H+ + ATP <-> ADP + 1,2-diacylglycerol 3-diphosphate (1-16:1, 2-16:1) in the Golgi membrane. PA kinase (1-16:1, 2-16:1), Golgi membrane, no gene assigned. NOTES: model.S(1640,2935) curated (PR #222)
- H2O + 1,2-diacylglycerol 3-diphosphate (1-18:0, 2-16:1) -> phosphate + phosphatidate (1-18:0, 2-16:1) + 2 H+ in the Golgi membrane. DGPP phosphatase (1-18:0, 2-16:1), Golgi membrane (EC 3.1.3.-, 3.1.3.4), encoded by LPP1. NOTES: model.S(1640,1908) curated (PR #222)
- phosphatidate (1-18:0, 2-16:1) + H+ + ATP <-> ADP + 1,2-diacylglycerol 3-diphosphate (1-18:0, 2-16:1) in the Golgi membrane. PA kinase (1-18:0, 2-16:1), Golgi membrane, no gene assigned. NOTES: model.S(1640,2936) curated (PR #222)
- H2O + 1,2-diacylglycerol 3-diphosphate (1-18:1, 2-16:1) -> phosphate + phosphatidate (1-18:1, 2-16:1) + 2 H+ in the Golgi membrane. DGPP phosphatase (1-18:1, 2-16:1), Golgi membrane (EC 3.1.3.-, 3.1.3.4), encoded by LPP1. NOTES: model.S(1640,1909) curated (PR #222)
- phosphatidate (1-18:1, 2-16:1) + H+ + ATP <-> ADP + 1,2-diacylglycerol 3-diphosphate (1-18:1, 2-16:1) in the Golgi membrane. PA kinase (1-18:1, 2-16:1), Golgi membrane, no gene assigned. NOTES: model.S(1640,2937) curated (PR #222)
- H2O + 1,2-diacylglycerol 3-diphosphate (1-16:0, 2-18:1) -> phosphate + phosphatidate (1-16:0, 2-18:1) + 2 H+ in the Golgi membrane. DGPP phosphatase (1-16:0, 2-18:1), Golgi membrane (EC 3.1.3.-, 3.1.3.4), encoded by LPP1. NOTES: model.S(1640,1910) curated (PR #222)
- phosphatidate (1-16:0, 2-18:1) + H+ + ATP <-> ADP + 1,2-diacylglycerol 3-diphosphate (1-16:0, 2-18:1) in the Golgi membrane. PA kinase (1-16:0, 2-18:1), Golgi membrane, no gene assigned. NOTES: model.S(1640,2938) curated (PR #222)
- H2O + 1,2-diacylglycerol 3-diphosphate (1-16:1, 2-18:1) -> phosphate + phosphatidate (1-16:1, 2-18:1) + 2 H+ in the Golgi membrane. DGPP phosphatase (1-16:1, 2-18:1), Golgi membrane (EC 3.1.3.-, 3.1.3.4), encoded by LPP1. NOTES: model.S(1640,1911) curated (PR #222)
- phosphatidate (1-16:1, 2-18:1) + H+ + ATP <-> ADP + 1,2-diacylglycerol 3-diphosphate (1-16:1, 2-18:1) in the Golgi membrane. PA kinase (1-16:1, 2-18:1), Golgi membrane, no gene assigned. NOTES: model.S(1640,2939) curated (PR #222)
- H2O + 1,2-diacylglycerol 3-diphosphate (1-18:0, 2-18:1) -> phosphate + phosphatidate (1-18:0, 2-18:1) + 2 H+ in the Golgi membrane. DGPP phosphatase (1-18:0, 2-18:1), Golgi membrane (EC 3.1.3.-, 3.1.3.4), encoded by LPP1. NOTES: model.S(1640,1912) curated (PR #222)
- phosphatidate (1-18:0, 2-18:1) + H+ + ATP <-> ADP + 1,2-diacylglycerol 3-diphosphate (1-18:0, 2-18:1) in the Golgi membrane. PA kinase (1-18:0, 2-18:1), Golgi membrane, no gene assigned. NOTES: model.S(1640,2940) curated (PR #222)
- H2O + 1,2-diacylglycerol 3-diphosphate (1-18:1, 2-18:1) -> phosphate + phosphatidate (1-18:1, 2-18:1) + 2 H+ in the Golgi membrane. DGPP phosphatase (1-18:1, 2-18:1), Golgi membrane (EC 3.1.3.-, 3.1.3.4), encoded by LPP1. NOTES: model.S(1640,1913) curated (PR #222)
- phosphatidate (1-18:1, 2-18:1) + H+ + ATP <-> ADP + 1,2-diacylglycerol 3-diphosphate (1-18:1, 2-18:1) in the Golgi membrane. PA kinase (1-18:1, 2-18:1), Golgi membrane, no gene assigned. NOTES: model.S(1640,2941) curated (PR #222)